Terpenoid backbone biosynthesis in Enterococcus dispar ATCC 51266
Subsystem of AGORA 1.03 Enterococcus dispar ATCC 51266, a genome-scale metabolic model of Enterococcus dispar ATCC 51266. It holds 10 reactions and 4 genes.

reaction | equation | compartment | EC | gene rule | PMID
1-deoxy-D-xylulose 5-phosphate synthase | Glyceraldehyde 3-phosphate + proton + pyruvate → carbon dioxide + 1-deoxy-D-xylulose 5-phosphate | cytosol | 2.2.1.7 | - | -
1-deoxy-D-xylulose reductoisomerase | 1-deoxy-D-xylulose 5-phosphate + proton + Nicotinamide adenine dinucleotide phosphate - reduced → 2-C-methyl-D-erythritol 4-phosphate + Nicotinamide adenine dinucleotide phosphate | cytosol | 1.1.1.267 | - | -
2-C-methyl-D-erythritol 4-phosphate cytidylyltransferase | 2-C-methyl-D-erythritol 4-phosphate + CTP + proton → 4-(cytidine 5-diphospho)-2-C-methyl-D-erythritol + Diphosphate | cytosol | 2.7.7.60 | - | -
4-(cytidine 5-diphospho)-2-C-methyl-D-erythritol kinase | 4-(cytidine 5-diphospho)-2-C-methyl-D-erythritol + ATP → 2-phospho-4-(cytidine 5-diphospho)-2-C-methyl-D-erythritol + ADP + proton | cytosol | 2.7.1.148 | g.29867.CDS.1591 | -
2-C-methyl-D-erythritol 2,4-cyclodiphosphate synthase | 2-phospho-4-(cytidine 5-diphospho)-2-C-methyl-D-erythritol → 2-C-methyl-D-erythritol 2,4-cyclodiphosphate + CMP | cytosol | 4.6.1.12 | g.29867.CDS.1049 | -
2C-methyl-D-erythritol 2,4 cyclodiphosphate dehydratase | 2-C-methyl-D-erythritol 2,4-cyclodiphosphate + Nicotinamide adenine dinucleotide - reduced → 1-hydroxy-2-methyl-2-(E)-butenyl 4-diphosphate + Water + Nicotinamide adenine dinucleotide | cytosol | - | - | -
1-hydroxy-2-methyl-2-(E)-butenyl 4-diphosphate reductase (dmpp) | 1-hydroxy-2-methyl-2-(E)-butenyl 4-diphosphate + proton + Nicotinamide adenine dinucleotide - reduced → Dimethylallyl diphosphate + Water + Nicotinamide adenine dinucleotide | cytosol | 1.17.1.2 | - | -
geranylgeranyltranstransferase | 2-trans,6-trans,10-trans-geranylgeranyl diphosphate(3-) + Isopentenyl diphosphate → all-trans-Pentaprenyl diphosphate + Diphosphate | cytosol | 2.5.1.81 | g.29867.CDS.1202 or g.29867.CDS.1146 | -
trans-pentaprenyltranstransferase | Isopentenyl diphosphate + all-trans-Pentaprenyl diphosphate → all-trans-Hexaprenyl diphosphate + Diphosphate | cytosol | 2.5.1.- | g.29867.CDS.1202 or g.29867.CDS.1146 | -
trans-hexaprenyltranstransferase | all-trans-Hexaprenyl diphosphate + Isopentenyl diphosphate → all-trans-Heptaprenyl diphosphate + Diphosphate | cytosol | 2.5.1.- | g.29867.CDS.1202 and g.29867.CDS.1146 | -